One subsystem of AGORA2 Prevotella baroniae F0067, a genome-scale metabolic model of Prevotella baroniae F0067, version 2.01: 20 reactions and 10 genes.
Reactions are grouped by the subsystem they have in other AGORA2 strains.

1. (R)-2,3-Dihydroxy-3-methylpentanoate:NADP+ oxidoreductase, EC 1.1.1.86
   (R)-2,3-Dihydroxy-3-methylpentanoate + Nicotinamide adenine dinucleotide phosphate <=> (R)-3-Hydroxy-3-methyl-2-oxopentanoate + proton + Nicotinamide adenine dinucleotide phosphate - reduced  (cytoplasm)
   Genes: HMPREF9135_RS00205

2. (S)-2-Aceto-2-hydroxybutanoate isomerase, EC 1.1.1.86, 5.4.99.3
   (S)-2-Aceto-2-hydroxybutanoate <=> (R)-3-Hydroxy-3-methyl-2-oxopentanoate  (cytoplasm)
   Genes: HMPREF9135_RS00205

3. dihydroxy-acid dehydratase (2,3-dihydroxy-3-methylbutanoate), EC 4.2.1.9
   (R)-2,3-Dihydroxy-3-methylbutanoate => 3-methyl-2-oxobutanoate + Water  (cytoplasm)
   Genes: HMPREF9135_RS00185

4. 3-methyl-2-oxobutanoate synthase, EC 2.3.3.13, 4.1.3.12
   3-Carboxy-3-hydroxy-4-methylpentanoate + Coenzyme A + proton <=> 3-methyl-2-oxobutanoate + Acetyl-CoA + Water  (cytoplasm)
   Genes: HMPREF9135_RS10890

5. Valine Transaminase, EC 2.6.1.42, 2.6.1.6
   2-Oxoglutarate + L-valine <=> 3-methyl-2-oxobutanoate + L-glutamate  (cytoplasm)
   Genes: HMPREF9135_RS11330

6. Isoleucine Transaminase, EC 2.6.1.42
   2-Oxoglutarate + L-isoleucine <=> 3-methyl-2-oxopentanoate + L-glutamate  (cytoplasm)
   Genes: HMPREF9135_RS11330

7. 2-oxoisovalerate dehydrogenase (acylating; 3-methyl-2-oxopentanoate), EC 1.2.1.25
   3-methyl-2-oxopentanoate + Coenzyme A + Nicotinamide adenine dinucleotide => 2-methylbutanoyl-CoA(4-) + Carbon dioxide + Nicotinamide adenine dinucleotide - reduced  (cytoplasm)

8. Leucine Transaminase, EC 2.6.1.42, 2.6.1.6, 2.6.1.67
   2-Oxoglutarate + L-leucine <=> 4-methyl-2-oxopentanoate + L-glutamate  (cytoplasm)
   Genes: HMPREF9135_RS11330

9. 2-oxoisovalerate dehydrogenase (acylating; 4-methyl-2-oxopentaoate), EC 1.2.1.25
   4-methyl-2-oxopentanoate + Coenzyme A + Nicotinamide adenine dinucleotide <=> Carbon dioxide + Isovaleryl-CoA + Nicotinamide adenine dinucleotide - reduced  (cytoplasm)

10. Dihydroxy-acid dehydratase (2,3-dihydroxy-3-methylpentanoate), EC 4.2.1.9
   (R)-2,3-Dihydroxy-3-methylpentanoate => 3-methyl-2-oxopentanoate + Water  (cytoplasm)
   Genes: HMPREF9135_RS00185

11. 3-isopropylmalate dehydrogenase (EC 1.1.1.85)
   3-Carboxy-2-hydroxy-4-methylpentanoate + Nicotinamide adenine dinucleotide <=> 3-Carboxy-4-methyl-2-oxopentanoate + proton + Nicotinamide adenine dinucleotide - reduced  (cytoplasm)
   Genes: HMPREF9135_RS10910

12. 3-isopropylmalate dehydratase, EC 4.2.1.33
   3-Carboxy-2-hydroxy-4-methylpentanoate <=> 2-Isopropylmaleate + Water  (cytoplasm)
   Genes: HMPREF9135_RS10900 or HMPREF9135_RS10895 or (HMPREF9135_RS10900 and HMPREF9135_RS10895)

13. 2-isopropylmalate hydratase, EC 4.2.1.33
   2-Isopropylmaleate + Water <=> 3-Carboxy-3-hydroxy-4-methylpentanoate  (cytoplasm)
   Genes: HMPREF9135_RS10900 or HMPREF9135_RS10895 or (HMPREF9135_RS10900 and HMPREF9135_RS10895)

14. ketol-acid reductoisomerase (2,3-dihydroxy-3-methylbutanoate), EC 1.1.1.86
   (R)-2,3-Dihydroxy-3-methylbutanoate + Nicotinamide adenine dinucleotide phosphate <=> (S)-2-Acetolactate + proton + Nicotinamide adenine dinucleotide phosphate - reduced  (cytoplasm)
   Genes: HMPREF9135_RS00205

15. 2-Acetolactate pyruvate-lyase (carboxylating), EC 2.2.1.6
   (S)-2-Acetolactate + Thiamine diphosphate <=> Hydroxy ethyl Thiamin diphosphate + Pyruvate  (cytoplasm)
   Genes: HMPREF9135_RS00195 and HMPREF9135_RS00190

16. (S)-2-Aceto-2-hydroxybutanoate pyruvate-lyase (carboxylating), EC 2.2.1.6
   2-Oxobutanoate + Hydroxy ethyl Thiamin diphosphate <=> (S)-2-Aceto-2-hydroxybutanoate + Thiamine diphosphate  (cytoplasm)
   Genes: HMPREF9135_RS00190 and HMPREF9135_RS00195

17. pyruvatethiamin diphosphate acetaldehydetransferase, EC 2.2.1.6
   proton + Pyruvate + Thiamine diphosphate => Carbon dioxide + Hydroxy ethyl Thiamin diphosphate  (cytoplasm)
   Genes: HMPREF9135_RS00190 and HMPREF9135_RS00195

18. (S)-2-Acetolactate isomerase, EC 5.4.99.3, 1.1.1.86
   (S)-2-Acetolactate <=> 2-Oxo-3-hydroxyisovalerate  (cytoplasm)
   Genes: HMPREF9135_RS00205

19. ketol-acid reductoisomerase (2,3-dihydroxy-3-methylbutanoate), EC 1.1.1.86
   (R)-2,3-Dihydroxy-3-methylbutanoate + Nicotinamide adenine dinucleotide phosphate <=> 2-Oxo-3-hydroxyisovalerate + proton + Nicotinamide adenine dinucleotide phosphate - reduced  (cytoplasm)
   Genes: HMPREF9135_RS00205

20. Methylmalonyl Coenzyme A Decarboxylase, EC 4.1.1.9
   proton + (S)-methylmalonyl-CoA(5-) => Carbon dioxide + Propanoyl-CoA  (cytoplasm)
   Genes: HMPREF9135_RS06295

Genes: HMPREF9135_RS00205, HMPREF9135_RS10890, HMPREF9135_RS00190, HMPREF9135_RS00195, HMPREF9135_RS00185, HMPREF9135_RS11330, HMPREF9135_RS10910, HMPREF9135_RS10900, HMPREF9135_RS10895, HMPREF9135_RS06295

Subsystem: Valine, leucine, and isoleucine metabolism